Cardiolipin Biosynthesis CL(18:1(9Z)/22:5(7Z,10Z,13Z,16Z,19Z)/20:2(11Z,14Z)/16:1(9Z)) (SMP0216168, PW217861)

Organism: Homo sapiens
Category: Metabolic

Description:
Cardiolipin (CL) is an important component of the inner mitochondrial membrane where it constitutes about 20% of the total lipid composition. It is essential for the optimal function of numerous enzymes that are involved in mitochondrial energy metabolism (Wikipedia). Cardiolipin biosynthesis occurs mainly in the mitochondria, but there also exists an alternative synthesis route for CDP-diacylglycerol that takes place in the endoplasmic reticulum. This second route may supplement this pathway. All membrane-localized enzymes are coloured dark green in the image. First, dihydroxyacetone phosphate (or glycerone phosphate) from glycolysis is used by the cytosolic enzyme glycerol-3-phosphate dehydrogenase [NAD(+)] to synthesize sn-glycerol 3-phosphate. Second, the mitochondrial outer membrane enzyme glycerol-3-phosphate acyltransferase esterifies an acyl-group to the sn-1 position of sn-glycerol 3-phosphate to form 1-acyl-sn-glycerol 3-phosphate (lysophosphatidic acid or LPA). Third, the enzyme 1-acyl-sn-glycerol-3-phosphate acyltransferase converts LPA into phosphatidic acid (PA or 1,2-diacyl-sn-glycerol 3-phosphate) by esterifying an acyl-group to the sn-2 position of the glycerol backbone. PA is then transferred to the inner mitochondrial membrane to continue cardiolipin synthesis. Fourth, magnesium-dependent phosphatidate cytidylyltransferase catalyzes the conversion of PA into CDP-diacylglycerol. Fifth, CDP-diacylglycerol--glycerol-3-phosphate 3-phosphatidyltransferase synthesizes phosphatidylglycerophosphate (PGP). Sixth, phosphatidylglycerophosphatase and protein-tyrosine phosphatase dephosphorylates PGP to form phosphatidylglycerol (PG). Last, cardiolipin synthase catalyzes the synthesis of cardiolipin by transferring a phosphatidyl group from a second CDP-diacylglycerol to PG. It requires a divalent metal cation cofactor.

Proteins:
Glycerol-3-phosphate dehydrogenase [NAD(+)], cytoplasmic (GPD1, P21695); 1-Acyl-sn-glycerol-3-phosphate acyltransferase epsilon (AGPAT5, Q9NUQ2); Phosphatidate cytidylyltransferase 2 (CDS2, O95674); CDP-diacylglycerol--glycerol-3-phosphate 3-phosphatidyltransferase, mitochondrial (PGS1, Q32NB8); Phosphatidylglycerophosphatase and protein-tyrosine phosphatase 1 (PTPMT1, Q8WUK0); Cardiolipin synthase (CRLS1, Q9UJA2); Glycerol-3-phosphate acyltransferase

Genes in the diagram:
GPAM

Metabolites:
CDP-DG(18:1(9Z)/22:5(7Z,10Z,13Z,16Z,19Z)); Clupanodonoyl-CoA; Coenzyme A; Cytidine monophosphate; Cytidine triphosphate; Dihydroxyacetone phosphate; Glycerol 3-phosphate; Hydrogen Ion; LysoPA(18:1(9Z)/0:0); NAD; NADH; Oleoyl-CoA; PA(18:1(9Z)/22:5(7Z,10Z,13Z,16Z,19Z)); PG(16:0/16:0); PGP(18:1(9Z)/22:5(7Z,10Z,13Z,16Z,19Z)); Phosphate; Pyrophosphate; Water

Reactions among these elements:
1. Dihydroxyacetone phosphate + NADH => Glycerol 3-phosphate + NAD; enzyme: Glycerol-3-phosphate dehydrogenase [NAD(+)], cytoplasmic (GPD1)
2. Oleoyl-CoA + Glycerol 3-phosphate => Coenzyme A + LysoPA(18:1(9Z)/0:0); enzyme: Glycerol-3-phosphate acyltransferase (GPAM), glycerol-3-phosphate acyltransferase
3. LysoPA(18:1(9Z)/0:0) + Clupanodonoyl-CoA => PA(18:1(9Z)/22:5(7Z,10Z,13Z,16Z,19Z)) + Coenzyme A; enzyme: 1-Acyl-sn-glycerol-3-phosphate acyltransferase epsilon (AGPAT5)
4. Cytidine triphosphate + PA(18:1(9Z)/22:5(7Z,10Z,13Z,16Z,19Z)) => Pyrophosphate + CDP-DG(18:1(9Z)/22:5(7Z,10Z,13Z,16Z,19Z)); enzyme: Phosphatidate cytidylyltransferase 2 (CDS2)
5. CDP-DG(18:1(9Z)/22:5(7Z,10Z,13Z,16Z,19Z)) + Glycerol 3-phosphate => PGP(18:1(9Z)/22:5(7Z,10Z,13Z,16Z,19Z)) + Cytidine monophosphate; enzyme: CDP-diacylglycerol--glycerol-3-phosphate 3-phosphatidyltransferase, mitochondrial (PGS1)

References:
PMID 16678169, PMID 21173190, PMID 22409430, PMID 18238778, PMID 16460752, PMID 24549054, PMID 7772607, PMID 14702039, PMID 17974005